A KEGG organism pathway
Organism: Helicobacter pylori SouthAfrica7 (Prokaryotes > Bacteria > Campylobacterota > Helicobacter)
Derived from the reference map by orthology, which does not show that the pathway is active here.

Reactions:
* 1-Acyl-sn-glycerol 3-phosphate => Phosphatidate. Phosphatidate + CoA <=> 1-Acyl-sn-glycerol 3-phosphate + Acyl-CoA (R02241, EC 2.3.1.51). Catalysed by 1-acyl-sn-glycerol-3-phosphate acyltransferase: HPSA_07825.
* Acyl phosphate + sn-Glycerol 3-phosphate => 1-Acyl-sn-glycerol 3-phosphate. Acyl phosphate + sn-Glycerol 3-phosphate <=> 1-Acyl-sn-glycerol 3-phosphate + Orthophosphate (R12241, EC 2.3.1.275). Catalysed by acyl phosphate:glycerol-3-phosphate acyltransferase: HPSA_07190.
* 1,2-Diacyl-sn-glycerol => Phosphatidate. ATP + 1,2-Diacyl-sn-glycerol <=> ADP + Phosphatidate (R02240, EC 2.7.1.107). Catalysed by diacylglycerol kinase (ATP): HPSA_03320.
* Glycerol <=> D-Glyceraldehyde. Glycerol + NADP+ <=> D-Glyceraldehyde + NADPH + H+ (R01041, EC 1.1.1.2). Catalysed by alcohol dehydrogenase (NADP+): HPSA_05365, HPSA_07380.
* Acyl-[acyl-carrier protein] => Acyl phosphate. Acyl-[acyl-carrier protein] + Orthophosphate <=> Acyl phosphate + Acyl-carrier protein (R12240, EC 2.3.1.274). Catalysed by phosphate acyltransferase: HPSA_01010.

Compounds on the reference map, across all species:
UDP-glucose; Acyl-CoA; sn-Glycerol 3-phosphate; D-Glucose 1-phosphate; Glycerone phosphate; Glycerol; Fatty acid; Acyl-[acyl-carrier protein]; Glycerone; 3-Phospho-D-glycerate; D-Glycerate; Phosphatidate; Triacylglycerol; D-Glyceraldehyde; 2-Phospho-D-glycerate; 1,2-Diacyl-sn-glycerol; 1-Acyl-sn-glycerol 3-phosphate; 3-Hydroxypropanal; 1-Acylglycerol; Acyl phosphate; Propane-1,3-diol; 1,2-Diacyl-3-beta-D-galactosyl-sn-glycerol; 3-D-Glucosyl-1,2-diacylglycerol; 2-Acyl-3-O-(beta-D-galactosyl)-sn-glycerol; 1,2-Diacyl-3-[3-(alpha-D-N-acetylneuraminyl)-beta-D-galactosyl]-sn-glycerol; 3-beta-D-Galactosyl-sn-glycerol; Digalactosyl-diacylglycerol; Acyl1-monogalactosyl-diacylglycerol; Diglucosyldiacylglycerol; Glycerophosphoglycoglycerolipid; Lipoteichoic acid; 1,2-Diacyl-3-alpha-D-glucosyl-sn-glycerol; alpha-Kojibiosyldiacylglycerol; UDP-6-sulfoquinovose; Sulfoquinovosyldiacylglycerol; Glycerophosphoglycoglycerolipid; Lipoteichoic acid; 1,2-Diacyl-3-O-[beta-D-galactosyl-(1->6)-beta-D-galactosyl]-sn-glycerol

This pathway is Glycerolipid metabolism - Helicobacter pylori SouthAfrica7.
KEGG pathway hes00561
Class: Metabolism > Lipid metabolism

Related pathways:
* Glycolysis / Gluconeogenesis; Fatty acid degradation; Glycerophospholipid metabolism
